Pathway: Ubiquinone and other terpenoid-quinone biosynthesis - Haemophilus influenzae Rd KW20 (serotype d)
KEGG pathway hin00130
Organism: Haemophilus influenzae Rd KW20 (serotype d) (Prokaryotes > Bacteria > other Gammaproteobacteria > Haemophilus)
Projected from a reference pathway through KEGG orthologs, so not all of it need apply to this organism.
Class: Metabolism > Metabolism of cofactors and vitamins

Ubiquinone (UQ), also called coenzyme Q, and plastoquinone (PQ) are electron carriers in oxidative phosphorylation and photosynthesis, respectively. The quinoid nucleus of ubiquinone is derived from the shikimate pathway; 4-hydroxybenzoate is directly formed from chorismate in bacteria, while it can be formed from either chorismate or tyrosine in yeast. The following biosynthesis of terpenoid moiety involves reactions of prenylation, decarboxylation, and three hydroxylations alternating with three methylations. The order of these reactions are somewhat different between bacteria and yeast. Phylloquinone (vitamin K1), menaquinone (vitamin K2), and tocopherol (vitamin E) are fat-soluble vitamins. Phylloquinone is a compound present in all photosynthetic plants serving as a cofactor for photosystem I-mediated electron transport. Menaquinone is an obligatory component of the electron-transfer pathway in bacteria.

Menaquinone biosynthesis, chorismate (+ polyprenyl-PP) => menaquinol (module M00116, partly present):
(1) Chorismate <=> Isochorismate (R01717, EC 5.4.4.2). Catalysed by menaquinone-specific isochorismate synthase: HI_0285.
(2) Isochorismate => 2-Succinyl-5-enolpyruvyl-6-hydroxy-3-cyclohexene-1-carboxylate. Isochorismate + 2-Oxoglutarate <=> 2-Succinyl-5-enolpyruvyl-6-hydroxy-3-cyclohexene-1-carboxylate + CO2 (R08165, EC 2.2.1.9). Catalysed by 2-succinyl-5-enolpyruvyl-6-hydroxy-3-cyclohexene-1-carboxylate synthase: HI_0283.
(3) 2-Succinyl-5-enolpyruvyl-6-hydroxy-3-cyclohexene-1-carboxylate => (1R,6R)-6-Hydroxy-2-succinylcyclohexa-2,4-diene-1-carboxylate. 2-Succinyl-5-enolpyruvyl-6-hydroxy-3-cyclohexene-1-carboxylate <=> (1R,6R)-6-Hydroxy-2-succinylcyclohexa-2,4-diene-1-carboxylate + Pyruvate (R08166, EC 4.2.99.20). Catalysed by 2-succinyl-6-hydroxy-2,4-cyclohexadiene-1-carboxylate synthase: HI_0282.
(4) (1R,6R)-6-Hydroxy-2-succinylcyclohexa-2,4-diene-1-carboxylate => 2-Succinylbenzoate. 2-Succinylbenzoate + H2O <=> (1R,6R)-6-Hydroxy-2-succinylcyclohexa-2,4-diene-1-carboxylate (R04031, EC 4.2.1.113). Catalysed by o-succinylbenzoate synthase: HI_0969.
(5) 2-Succinylbenzoate => 2-Succinylbenzoyl-CoA. ATP + 2-Succinylbenzoate + CoA <=> AMP + Diphosphate + 2-Succinylbenzoyl-CoA (R04030, EC 6.2.1.26). Catalysed by o-succinylbenzoate---CoA ligase: HI_0194.
(6) 2-Succinylbenzoyl-CoA <=> 1,4-Dihydroxy-2-naphthoyl-CoA. 2-Succinylbenzoyl-CoA <=> 1,4-Dihydroxy-2-naphthoyl-CoA + H2O (R07263, EC 4.1.3.36). Catalysed by naphthoate synthase: HI_0968.
(7) 1,4-Dihydroxy-2-naphthoyl-CoA => 1,4-Dihydroxy-2-naphthoate. 1,4-Dihydroxy-2-naphthoyl-CoA + H2O <=> 1,4-Dihydroxy-2-naphthoate + CoA (R07262, EC 3.1.2.28). Catalysed by 1,4-dihydroxy-2-naphthoyl-CoA hydrolase: HI_1161.
(8) 1,4-Dihydroxy-2-naphthoate + all-trans-Polyprenyl diphosphate => Demethylmenaquinol. all-trans-Polyprenyl diphosphate + 1,4-Dihydroxy-2-naphthoate <=> Demethylmenaquinol + Diphosphate + CO2 (R10757, EC 2.5.1.74). Catalysed by 1,4-dihydroxy-2-naphthoate polyprenyltransferase: HI_0509.
(9) Demethylmenaquinol => Menaquinol. Reaction R09736. No gene is listed for this step.

Further reactions:
Phylloquinone => Phylloquinol. Phylloquinone + NADH + H+ <=> Phylloquinol + NAD+ (R03816, EC 1.6.5.2). Catalysed by NAD(P)H dehydrogenase (quinone): HI_1544.
Menaquinone => Menaquinol. Menaquinone + H+ + NADH <=> Menaquinol + NAD+ (R02964, EC 1.6.5.2). Catalysed by NAD(P)H dehydrogenase (quinone): HI_1544.

Compounds on the reference map, across all species:
L-Tyrosine; 4-Hydroxybenzoate; p-Coumaroyl-CoA; Chorismate; Geranyl diphosphate; Geranylgeranyl diphosphate; Ubiquinol; trans-Cinnamate; Homogentisate; 4-Coumarate; Menaquinone; Isochorismate; 3-(4-Hydroxyphenyl)pyruvate; Phylloquinone; alpha-Tocopherol; gamma-Tocopherol; 2-Succinylbenzoate; 4-Hydroxybenzoyl-CoA; 2-Succinylbenzoyl-CoA; Phylloquinol; 1,4-Dihydroxy-2-naphthoate; (R)-3-(4-Hydroxyphenyl)lactate; 4-(beta-D-Glucosyloxy)benzoate; all-trans-Nonaprenyl diphosphate; Phytyl diphosphate; 2-Polyprenylphenol; (1R,6R)-6-Hydroxy-2-succinylcyclohexa-2,4-diene-1-carboxylate; Menaquinol; all-trans-Polyprenyl diphosphate; 4-Hydroxy-3-polyprenylbenzoate; Vitamin K1 epoxide; Spirodilactone; Geranylhydroquinone; 2-Phytyl-1,4-naphthoquinone; delta-Tocopherol; beta-Tocopherol; alpha-Tocotrienol; beta-Tocotrienol; gamma-Tocotrienol; delta-Tocotrienol; 1,4-Dihydroxy-2-naphthoyl-CoA; 2-Methyl-6-phytylquinol; 2,3-Dimethyl-5-phytylquinol; 2-Succinyl-5-enolpyruvyl-6-hydroxy-3-cyclohexene-1-carboxylate; Plastoquinol-9; Futalosine; Dehypoxanthine futalosine; Cyclic dehypoxanthine futalosine; 1,4-Dihydroxy-6-naphthoate; Shikonin; 2-Polyprenyl-6-hydroxyphenol; 2-Polyprenyl-6-methoxyphenol; 3,4-Dihydroxy-5-polyprenylbenzoate; 3-Methoxy-4-hydroxy-5-polyprenylbenzoate; 2-Methyl-6-solanyl-1,4-benzoquinol; Geranyl-hydroxybenzoate; 3''-Hydroxy-geranylhydroquinone; Deoxyshikonin; Dihydroechinofuran; Dihydroshikonofuran; Demethylmenaquinol; 2-Methoxy-6-all-trans-polyprenyl-1,4-benzoquinol; 5-Methoxy-2-methyl-3-(all-trans-polyprenyl)benzene-1,4-diol; 2,3-Epoxymenaquinone; 6-Geranylgeranyl-2-methylbenzene-1,4-diol; 6-Geranylgeranyl-2,3-dimethylbenzene-1,4-diol; 3-[(1-Carboxyvinyl)oxy]benzoate; 6-Amino-6-deoxyfutalosine; Demethylphylloquinol; 3-Demethylubiquinol; 2-Carboxy-1,4-naphthoquinone

Related pathways:
Oxidative phosphorylation; Phenylalanine, tyrosine and tryptophan biosynthesis; Terpenoid backbone biosynthesis
